AGORA2 Enterococcus faecalis 5952: Plant polysaccharide degradation
Organism: Enterococcus faecalis 5952
3 reactions.

- 2 H2O + Kestose (2 fru, 1 glc inulin-type fructo-oligosaccharide) → 2 D-Fructose + D-glucose in the extracellular space. Beta-2-1 fructan degradation, extracellular (EC 3.2.1.65), no gene assigned.
- 4 H2O + Kestopentaose (4 fru, 1 glc inulin-type fructo-oligosaccharide) → 4 D-Fructose + D-glucose in the extracellular space. Beta-2-1 fructan degradation, extracellular (EC 3.2.1.65), no gene assigned.
- 3 H2O + Kestotetraose (3 fru, 1 glc inulin-type fructo-oligosaccharide) → 3 D-Fructose + D-glucose in the extracellular space. Beta-2-1 fructan degradation, extracellular (EC 3.2.1.65), no gene assigned.